R_gnavus (DriesClose/Validation-PaRMMoSaHN): L-idonate degradation
Organism: an organism or community that the file does not name
3 reactions and 6 genes.

- ATP + GLCN => H+ + ADP + 6-Phospho-D-gluconate in the cytosol. ATP:D-Gluconate 6-phosphotransferase (EC 2.7.1.12), encoded by BPNJPA_03025 or BPNJPA_03965 or BPNJPA_12315 or BPNJPA_12440 or BPNJPA_13040.
- NAD + GLCN <=> H+ + NADH + 5-Dehydrogluconate in the cytosol. D-Gluconate:NAD+ 5-oxidoreductase (EC 1.1.1.69), encoded by BPNJPA_12635.
- NADP + GLCN <=> H+ + NADPH + 5-Dehydrogluconate in the cytosol. D-Gluconate:NADP+ 5-oxidoreductase (EC 1.1.1.69), encoded by BPNJPA_12635.

Genes: BPNJPA_03025, BPNJPA_03965, BPNJPA_12315, BPNJPA_12440, BPNJPA_13040, BPNJPA_12635